Path2Models BMID000000140371: Folate biosynthesis
Organism: Nostoc punctiforme (strain ATCC 29133 / PCC 73102)
23 reactions and 25 genes.
The model assigns no subsystems; reactions are grouped by the KEGG pathway of their KEGG reaction, so a group may be only a fragment of its pathway. Arrows are two-way because the pipeline did not curate directions.

1. chorismate:L-glutamine aminotransferase, EC 2.6.1.85
   chorismate(2-) + L-glutamine zwitterion <=> 4-amino-4-deoxychorismate(1-) + L-glutamate  (intracellular)
   Genes: Npun_R3717 or MetaCyc_GJNP_3433_MONOMER

2. 4-amino-4-deoxychorismate pyruvate-lyase, EC 4.1.3.38
   H(+) + pyruvate + 4-aminobenzoate <=> 4-amino-4-deoxychorismate(1-)  (intracellular)
   Genes: Npun_F4880 or MetaCyc_GJNP_4754_MONOMER

3. Tetrahydrofolyl-[Glu](n):L-glutamate gamma-ligase (ADP-forming), EC 6.3.2.17
   Tetrahydrofolyl-[Glu](n) + ATP + L-glutamate <=> Tetrahydrofolyl-[Glu](n) + ADP + phosphate  (intracellular)
   Genes: Npun_F5003

4. Tetrahydrofolate:L-glutamate gamma-ligase (ADP-forming), EC 6.3.2.17
   ATP + (6S)-5,6,7,8-tetrahydrofolate + L-glutamate <=> a tetrahydrofolate-glutamate + ADP + phosphate  (intracellular)
   Genes: Npun_F5003

5. 7,8-dihydropteroate:L-glutamate ligase (ADP-forming), EC 6.3.2.12, 6.3.2.17
   H(+) + dihydrofolate(2-) + ADP + phosphate <=> ATP + L-glutamate + 7,8-dihydropteroate  (intracellular)
   Genes: Npun_F5003 or MetaCyc_GJNP_4883_MONOMER

6. 2-amino-4-hydroxy-6-hydroxymethyl-7,8-dihydropteridine-diphosphate:4-aminobenzoate 2-amino-4-hydroxydihydropteridine-6-methenyltransferase, EC 2.5.1.15
   2-Amino-4-hydroxy-6-hydroxymethyl-7,8-dihydropteridine diphosphate + 4-aminobenzoate <=> diphosphate(3-) + 7,8-dihydropteroate  (intracellular)
   Genes: Npun_R4321 or MetaCyc_GJNP_4189_MONOMER

7. 2-amino-4-hydroxy-6-hydroxymethyl-7,8-dihydropteridine:4-aminobenzoate 2-amino-4-hydroxydihydropteridine-6-methenyltransferase, EC 2.5.1.15
   H2O + 7,8-dihydropteroate <=> 4-aminobenzoate + 2-amino-6-(hydroxymethyl)-7,8-dihydropteridin-4-ol  (intracellular)
   Genes: Npun_R4321

8. ATP:2-amino-4-hydroxy-6-hydroxymethyl-7,8-dihydropteridine 6'-pyrophosphotransferase, EC 2.7.6.3
   H(+) + 2-Amino-4-hydroxy-6-hydroxymethyl-7,8-dihydropteridine diphosphate + AMP <=> ATP + 2-amino-6-(hydroxymethyl)-7,8-dihydropteridin-4-ol  (intracellular)
   Genes: Npun_F4648 or MetaCyc_GJNP_4524_MONOMER

9. 2-amino-4-hydroxy-6-(D-erythro-1,2,3-trihydroxypropyl)-7,8-dihydropteridine glycolaldehyde-lyase, EC 4.1.2.25
   7,8-dihydroneopterin <=> glycolaldehyde + 2-amino-6-(hydroxymethyl)-7,8-dihydropteridin-4-ol  (intracellular)
   Genes: Npun_F3971 or MetaCyc_GJNP_3841_MONOMER

10. GTP 8,9-lyase (cyclic pyranopterin monophosphate-forming), EC 4.1.99.18
   H2O + GTP <=> diphosphate(3-) + cyclic pyranopterin monophosphate hydrate  (intracellular)
   Genes: Npun_F1719 or Npun_R0656

11. R09395
   cyclic pyranopterin monophosphate hydrate + 2 a sulfur acceptor <=> Molybdopterin  (intracellular)
   Genes: Npun_R4079 or Npun_R6259

12. R04638, EC 3.6.1.-, 3.6.1.n4
   H2O + 7,8-dihydroneopterin 3'-triphosphate(4-) <=> H(+) + diphosphate(3-) + 7,8-dihydroneopterin 3'-phosphate(2-)  (intracellular)

13. R04621, EC 3.6.1.-
   phosphate + 7,8-dihydroneopterin <=> 7,8-dihydroneopterin 3'-phosphate(2-) + H2O  (intracellular)

14. GTP 8,9-hydrolase, EC 3.5.4.16
   H(+) + H2O + GTP <=> Formamidopyrimidine nucleoside triphosphate  (intracellular)
   Genes: Npun_R1707

15. formamidopyrimidine nucleoside triphosphate amidohydrolase, EC 3.5.4.16
   H2O + Formamidopyrimidine nucleoside triphosphate <=> 2 H(+) + formate + triaminopyrimidine triphosphate  (intracellular)
   Genes: Npun_R1707

16. 2,5-Diaminopyrimidine nucleoside triphosphate mutase, EC 3.5.4.16
   H(+) + triaminopyrimidine triphosphate <=> 2,5-Diamino-6-(5'-triphosphoryl-3',4'-trihydroxy-2'-oxopentyl)- amino-4-oxopyrimidine  (intracellular)
   Genes: Npun_R1707

17. 2-Amino-4-hydroxy-6-(erythro-1,2,3-trihydroxypropyl) dihydropteridine triphosphate hydrolase, EC 3.5.4.16
   H(+) + H2O + 7,8-dihydroneopterin 3'-triphosphate(4-) <=> 2,5-Diamino-6-(5'-triphosphoryl-3',4'-trihydroxy-2'-oxopentyl)- amino-4-oxopyrimidine  (intracellular)
   Genes: Npun_R1707

18. 7-carboxy-7-carbaguanine:ammonia ligase (ADP-forming), EC 6.3.4.20
   H(+) + H2O + 7-cyano-7-deazaguanine + ADP + phosphate <=> NH4(+) + ATP + 7-carboxy-7-deazaguanine  (intracellular)
   Genes: Npun_F4475

19. 7-aminomethyl-7-carbaguanine:NADP+ oxidoreductase, EC 1.7.1.13
   3 H(+) + 7-cyano-7-deazaguanine + 2 NADPH <=> 7-ammoniomethyl-7-deazaguanine + 2 NADP(+)  (intracellular)
   Genes: Npun_R5926 or MetaCyc_GJNP_5794_MONOMER

20. 5,6,7,8-tetrahydrofolate:NADP+ oxidoreductase, EC 1.5.1.3
   H(+) + dihydrofolate(2-) + NADPH <=> NADP(+) + (6S)-5,6,7,8-tetrahydrofolate  (intracellular)

21. 2-Amino-4-hydroxy-6-(erythro-1,2,3-trihydroxypropyl) dihydropteridine triphosphate phosphohydrolase (alkaline optimum), EC 3.1.3.1
   3 H2O + 7,8-dihydroneopterin 3'-triphosphate(4-) <=> 2 H(+) + 3 phosphate + 7,8-dihydroneopterin  (intracellular)
   Genes: Npun_F1317 or Npun_R0280 or Npun_R3764

22. 2-amino-4-hydroxy-6-(erythro-1,2,3-trihydroxypropyl) dihydropteridine triphosphate lyase, EC 4.2.3.12
   H(+) + triphosphate(4-) + 6-pyruvoyl-5,6,7,8-tetrahydropterin <=> H(+) + 7,8-dihydroneopterin 3'-triphosphate(4-)  (intracellular)
   Genes: Npun_F2811 or MetaCyc_GJNP_2746_MONOMER

23. 7,8-dihydroneopterin 3'-triphosphate acetaldehyde-lyase (6-carboxy-5,6,7,8-tetrahydropterin and triphosphate-forming), EC 4.1.2.50
   H(+) + H2O + 7,8-dihydroneopterin 3'-triphosphate(4-) <=> 2 H(+) + 6-carboxy-5,6,7,8-tetrahydropterin + triphosphate(4-) + acetaldehyde  (intracellular)
   Genes: Npun_F2811

Genes: Npun_R3717, MetaCyc_GJNP_3433_MONOMER, Npun_F4880, MetaCyc_GJNP_4754_MONOMER, Npun_F5003, MetaCyc_GJNP_4883_MONOMER, Npun_R4321, MetaCyc_GJNP_4189_MONOMER, Npun_F4648, MetaCyc_GJNP_4524_MONOMER, Npun_F3971, MetaCyc_GJNP_3841_MONOMER, Npun_R1707, Npun_F1317, Npun_R0280, Npun_R3764, Npun_F2811, MetaCyc_GJNP_2746_MONOMER, Npun_F1719, Npun_R0656, Npun_R4079, Npun_R6259, Npun_F4475, Npun_R5926, MetaCyc_GJNP_5794_MONOMER